One subsystem of iMF217_v2 (mfondi/CDKL5_recombinant_production), a genome-scale metabolic model of an organism or community that the file does not name: 3 reactions and 3 genes.
The model file names no subsystems; reactions are grouped by the subsystem or pathway that their identifiers have in BiGG, VMH, KEGG or MetaCyc, so a group may be only a fragment of its pathway.

1. L-Glutamate racemase, EC 5.1.1.3
   L-Glutamate ⇌ D-Glutamate  (cytosol)
   Genes: PSHA_RS01245
   Note: KEGG_RID:R00260

2. UDP-N-acetylmuramoyl-L-alanine:D-glutamate ligase(ADP-forming), EC 6.3.2.9
   ATP + D-Glutamate + UDP-N-acetylmuramoyl-L-alanine → ADP + Phosphate + H+ + UDP-N-acetylmuramoyl-L-alanyl-D-glutamate  (cytosol)
   Genes: PSHA_RS12340
   Note: KEGG_RID:R02783

3. UDP-N-acetylmuramate:L-alanine ligase (ADP-forming), EC 6.3.2.8
   ATP + L-Alanine + UDP-MurNAc → ADP + Phosphate + H+ + UDP-N-acetylmuramoyl-L-alanine  (cytosol)
   Genes: PSHA_RS12325
   Note: KEGG_RID:R03193

Subsystem: D-Glutamine and D-glutamate metabolism